One subsystem of Path2Models BMID000000140271, a genome-scale metabolic model of Ferrimonas balearica (strain DSM 9799 / CCM 4581 / PAT): 3 reactions and 7 genes.
The model assigns no subsystems; reactions are grouped by the KEGG pathway of their KEGG reaction, so a group may be only a fragment of its pathway. Arrows are two-way because the pipeline did not curate directions.

1. (S)-3-Hydroxybutanoyl-CoA hydro-lyase, EC 4.2.1.-, 4.2.1.116, 4.2.1.17, 4.2.1.55
   H2O + crotonoyl-CoA(4-) ⇌ (S)-3-hydroxybutanoyl-CoA(4-)  (intracellular)
   Genes: fadB [Fbal_0012] or fadJ [Fbal_2630] or MetaCyc_GHY2_1067_MONOMER or MetaCyc_GHY2_3407_MONOMER
   KEGG R03026

2. 4-Nitrophenyl phosphate phosphohydrolase, EC 3.1.3.1, 3.1.3.2, 3.1.3.41
   H2O + 4-nitrophenyl phosphate ⇌ H(+) + 4-nitrophenolate + phosphate  (intracellular)
   Genes: FBAL_RS09120 [Fbal_1801] or FBAL_RS09200 [Fbal_1817]
   KEGG R03024

3. Benzoyl phosphate phosphohydrolase, EC 3.6.1.7
   H2O + Benzoyl phosphate ⇌ 2 H(+) + benzoate + phosphate  (intracellular)
   Genes: FBAL_RS12825 [Fbal_2514]
   KEGG R01421

Subsystem: Aminobenzoate degradation